# Riboflavin metabolism - Mycoplasma sp. 1654_15
KEGG pathway mycp00740
Organism: Mycoplasma sp. 1654_15 (Prokaryotes > Bacteria > Mycoplasmatota > Mycoplasma)
Derived from the reference map by orthology, which does not show that the pathway is active here.
Only part of this genome's gene assignments is listed here.
Class: Metabolism > Metabolism of cofactors and vitamins

## Reactions
* 5-Amino-6-(5'-phospho-D-ribitylamino)uracil => 5-Amino-6-(1-D-ribitylamino)uracil. 5-Amino-6-(5'-phospho-D-ribitylamino)uracil + H2O <=> 5-Amino-6-(1-D-ribitylamino)uracil + Orthophosphate (R07280, EC 3.1.3.104). Catalysed by 5-amino-6-(5-phospho-D-ribitylamino)uracil phosphatase: HF996_02280.
